pyridoxal 5'-phosphate biosynthesis I in an organism or community that the file does not name
Subsystem of L_lactis_NZ9000 (DriesClose/Validation-PaRMMoSaHN), a genome-scale metabolic model of an organism or community that the file does not name. It holds 4 reactions and 4 genes.

reaction | equation | compartment | EC | gene rule | PMID
rxn01331_c0: D-erythrose 4-phosphate:NAD+ oxidoreductase | H2O + NAD + D-Erythrose4-phosphate <=> 2 H+ + NADH + 4-Phosphoerythronate | cytosol | 1.2.1.72 | KDHFCO_02840 or KDHFCO_13210 | -
rxn02914_c0: 3-Phosphoserine:2-oxoglutarate aminotransferase | 2-Oxoglutarate + phosphoserine <=> L-Glutamate + 3-Phosphonooxypyruvate | cytosol | 2.6.1.52 | KDHFCO_03005 | -
rxn03445_c0: O-Phospho-4-hydroxy-L-threonine:2-oxoglutarate aminotransferase | 2-Oxoglutarate + 4-(Phosphonooxy)-threonine <=> L-Glutamate + 2-Oxo-3-hydroxy-4-phosphobutanoate | cytosol | 2.6.1.52 | KDHFCO_03005 | -
rxn03909_c0: 1-Deoxy-D-xylulose-5-phosphate pyruvate-lyase (carboxylating) | H+ + Pyruvate + Glyceraldehyde3-phosphate => CO2 + 1-deoxy-D-xylulose5-phosphate | cytosol | 2.2.1.7, 4.1.3.37 | KDHFCO_03955 | -